515621.3 (emmamglass/PATHGENN): Vitamin B6 metabolism
Organism: Clostridium botulinum Ba4 str. 657
6 reactions and 4 genes.
The model file names no subsystems; reactions are grouped by the subsystem or pathway that their identifiers have in BiGG, VMH, KEGG or MetaCyc, so a group may be only a fragment of its pathway.
Gene identifiers with a prefix, such as cbi:CLJ_B1747, appear to be sequence matches in KEGG and can belong to other species.

1. O-Phospho-4-hydroxy-L-threonine phospho-lyase (adding water) (rxn03446_c), EC 4.2.3.1
   4-(Phosphonooxy)-threonine + H2O → 4-Hydroxy-L-threonine + Phosphate  (cytosol)
   Genes: cbi:CLJ_B1747

2. NAD-dependent threonine 4-phosphate dehydrogenase (rxn03951_c), EC 1.1.1.262
   NAD + 4-(Phosphonooxy)-threonine ⇌ 2-Amino-3-oxo-4-phosphonooxybutyrate + NADH + H+  (cytosol)
   Genes: rhj:HZY79_12550 or rhk:Kim5_PC00514

3. rxn05116 (rxn05116_c)
   H+ + 2-Amino-3-oxo-4-phosphonooxybutyrate → 3-Amino-2-oxopropyl phosphate + CO2  (cytosol)
   Genes: rhj:HZY79_12550 or rhk:Kim5_PC00514

4. Rxnbwi-11.D (rxn38691_c), EC 2.7.1.35
   Pyridoxal + ATP ⇌ ADP + Pyridoxal phosphate + H+  (cytosol)
   Genes: cbi:CLJ_B1504

5. 2.7.1.35 (Plastidal) (rxn38692_c), EC 2.7.1.-
   Pyridoxol + ATP ⇌ Pyridoxine phosphate + ADP + H+  (cytosol)
   Genes: cbi:CLJ_B1504

6. 2.7.1.35 (Plastidal) (rxn38694_c)
   PM + ATP ⇌ ADP + H+ + Pyridoxamine phosphate  (cytosol)
   Genes: cbi:CLJ_B1504

Genes: cbi:CLJ_B1747, rhj:HZY79_12550, rhk:Kim5_PC00514, cbi:CLJ_B1504